CBE_2026 (Harry-Pollitt/cbe_draft_gem): Cell wall
Organism: an organism or community that the file does not name
8 reactions and 11 genes.
The model file names no subsystems; reactions are grouped by the subsystem or pathway that their identifiers have in BiGG, VMH, KEGG or MetaCyc, so a group may be only a fragment of its pathway.

- 2400 CDPglycerol + Diglucosyl 1 2 diacylglycerol + 2400 UDPglucose -> 2400 CMP + 4800 H+ + Lipoteichoic acid n24 linked glucose substituted + 2400 UDP in the cytosol. Lipoteichoic acid synthesis  n24   linked  glucose substituted, no gene assigned. MetaNetX MNXR143188.
- 2400 CDPglycerol + Diglucosyl 1 2 diacylglycerol + 2400 UDP-N-acetyl-D-glucosamine -> 2400 CMP + 4800 H+ + Lipoteichoic acid n24 linked N acetyl D glucosamine + 2400 UDP in the cytosol. Lipoteichoic acid synthesis  n24   linked  N acetylglucosamine substituted, no gene assigned. MetaNetX MNXR101086.
- 2400 D-Alanine + 2400 ATP + 2400 CDPglycerol + Diglucosyl 1 2 diacylglycerol + 2400 H2O -> 2400 AMP + 2400 CMP + 4800 H+ + Lipoteichoic acid n24 linked D alanine substituted + 2400 Diphosphate in the cytosol. Lipoteichoic acid synthesis  n24   unliked  D alanine substituted, encoded by LKBDOH_01430 and LKBDOH_01431 and LKBDOH_01432 and LKBDOH_01433. MetaNetX MNXR101087.
- 2400 CDPglycerol + Diglucosyl 1 2 diacylglycerol -> 2400 CMP + 2400 H+ + Lipoteichoic acid n24 linked unsubstituted in the cytosol. Lipoteichoic acid synthesis  n24   linked  unsubstituted, no gene assigned. MetaNetX MNXR101088.
- Undecaprenyl-diphospho-N-acetylmuramoyl-(N-acetylglucosamine)-L-ala-D-glu-meso-2,6-diaminopimeloyl-D-ala-D-ala -> H+ + Peptidoglycan subunit of Bacillus subtilis + Undecaprenyl diphosphate in the cytosol. Peptidoglycan subunit synthesis, no gene assigned. MetaNetX MNXR143307.
- 45 CDPglycerol + UDP-N-acetyl-D-glucosamine + UDP-N-acetyl-D-mannosamine -> 45 CMP + Glycerol teichoic acid n45 unlinked unsubstituted + 46 H+ + UDP + UMP in the cytosol. Glycerol teichoic acid  n45   unlinked  unsubstituted, encoded by LKBDOH_01132 and LKBDOH_01147 and LKBDOH_01148 and LKBDOH_01149 and LKBDOH_01152 and LKBDOH_01153. MetaNetX MNXR143403.
- 45 D-Alanine + 45 ATP + 45 CDPglycerol + 45 H2O + UDP-N-acetyl-D-glucosamine + UDP-N-acetyl-D-mannosamine -> 45 AMP + 45 CMP + Glycerol teichoic acid n45 unlinked D ala substituted + 91 H+ + 45 Diphosphate + UDP + UMP in the cytosol. Glycerol teichoic acid  n45   unlinked  D ala substituted, encoded by LKBDOH_01132 and LKBDOH_01147 and LKBDOH_01148 and LKBDOH_01149 and LKBDOH_01152 and LKBDOH_01153 and LKBDOH_01430 and LKBDOH_01431 and LKBDOH_01432 and LKBDOH_01433. MetaNetX MNXR143405.
- 45 CDPglycerol + H2O + UDP-N-acetyl-D-glucosamine + UDP-N-acetyl-D-mannosamine + 45 UDPglucose -> 45 CMP + Glycerol teichoic acid n45 unlinked glucose substituted + 91 H+ + 46 UDP + UMP in the cytosol. Glycerol teichoic acid  n45   unlinked  glucose substituted, encoded by LKBDOH_01132 and LKBDOH_01147 and LKBDOH_01148 and LKBDOH_01149 and LKBDOH_01150 and LKBDOH_01152 and LKBDOH_01153. MetaNetX MNXR143407.

Genes: LKBDOH_01430, LKBDOH_01431, LKBDOH_01432, LKBDOH_01433, LKBDOH_01132, LKBDOH_01147, LKBDOH_01148, LKBDOH_01149, LKBDOH_01152, LKBDOH_01153, LKBDOH_01150